Citric Acid Cycle in an organism or community that the file does not name
Subsystem of iECB_1328 (pascalaldo/bigg_models_data), a genome-scale metabolic model of an organism or community that the file does not name. It holds 14 reactions and 21 genes.

1. fumarate reductase, EC 1.3.99.1
   2-Demethylmenaquinol 8 + Fumarate => 2-Demethylmenaquinone 8 + Succinate  (cytosol)
   Genes: ECB_04023 and ECB_04024 and ECB_04025 and ECB_04026

2. succinyl-CoA synthetase (ADP-forming), EC 6.2.1.5
   Succinate + Coenzyme A + ATP <=> ADP + Phosphate + Succinyl-CoA  (cytosol)
   Genes: ECB_00687 and ECB_00688

3. fumarase, EC 4.2.1.2
   H2O + Fumarate <=> L-Malate  (cytosol)
   Genes: ECB_01581 or ECB_01580

4. malate dehydrogenase, EC 1.1.1.299, 1.1.1.37
   L-Malate + Nicotinamide adenine dinucleotide <=> H+ + Nicotinamide adenine dinucleotide - reduced + Oxaloacetate  (cytosol)
   Genes: ECB_03096

5. citrate synthase, EC 2.3.3.1, 2.3.3.16, 2.3.3.3
   H2O + Acetyl-CoA + Oxaloacetate => H+ + Coenzyme A + Citrate  (cytosol)
   Genes: ECB_00680

6. aconitase (half-reaction A, Citrate hydro-lyase), EC 4.2.1.3
   Citrate <=> H2O + cis-Aconitate  (cytosol)
   Genes: ECB_00117 or ECB_01253

7. aconitase (half-reaction B, Isocitrate hydro-lyase), EC 4.2.1.3
   cis-Aconitate + H2O <=> Isocitrate  (cytosol)
   Genes: ECB_00117 or ECB_01253

8. isocitrate dehydrogenase (NADP), EC 1.1.1.42
   Isocitrate + Nicotinamide adenine dinucleotide phosphate <=> CO2 + 2-Oxoglutarate + Nicotinamide adenine dinucleotide phosphate - reduced  (cytosol)
   Genes: ECB_01134

9. 2-Oxogluterate dehydrogenase, EC 1.2.1.52, 1.2.4.2, 1.8.1.4
   Coenzyme A + 2-Oxoglutarate + Nicotinamide adenine dinucleotide => CO2 + Nicotinamide adenine dinucleotide - reduced + Succinyl-CoA  (cytosol)
   Genes: ECB_00115 and ECB_00685 and ECB_00686

10. Citrate lyase, EC 4.1.3.6
   Citrate => Oxaloacetate + Acetate  (cytosol)
   Genes: (ECB_00583 and ECB_00584 and ECB_00585) and ECB_00582

11. malate oxidase, EC 1.1.5.4
   O2 + L-Malate <=> Hydrogen peroxide + Oxaloacetate  (cytosol)

12. Malate dehydrogenase (ubiquinone 8 as acceptor)
   L-Malate + Ubiquinone-8 => Ubiquinol-8 + Oxaloacetate  (cytosol)
   Genes: ECB_02137

13. Malate dehydrogenase (menaquinone 8 as acceptor)
   Menaquinone 8 + L-Malate => Menaquinol 8 + Oxaloacetate  (cytosol)
   Genes: ECB_02137

14. fumarate reductase
   Fumarate + Menaquinol 8 => Menaquinone 8 + Succinate  (cytosol)
   Genes: ECB_04023 and ECB_04024 and ECB_04025 and ECB_04026